Metabolic pathways - Rubrobacter tropicus (part 3 of 7)
KEGG pathway rub01100
Organism: Rubrobacter tropicus (Prokaryotes > Bacteria > Actinomycetota > Rubrobacter)
The steps and any description are KEGG's general ones. This genome's genes are matched to them by orthology.

[Citrate cycle (TCA cycle, Krebs cycle) (module M00009, partly present)]
(7) Succinyl-CoA <=> Succinate. ATP + Succinate + CoA <=> ADP + Orthophosphate + Succinyl-CoA (R00405, EC 6.2.1.5). Catalysed by succinyl-CoA synthetase alpha subunit: sucD (GBA63_09445); succinyl-CoA synthetase beta subunit: sucC (GBA63_09450).
(8) Succinate <=> Fumarate. Quinone + Succinate <=> Hydroquinone + Fumarate (R02164, EC 1.3.5.1). Catalysed by succinate dehydrogenase flavoprotein subunit: GBA63_00070; succinate dehydrogenase iron-sulfur subunit: GBA63_00075.
(9) Fumarate <=> (S)-Malate. (S)-Malate <=> Fumarate + H2O (R01082, EC 4.2.1.2). Catalysed by fumarate hydratase subunit alpha: GBA63_15270; fumarate hydratase subunit beta: GBA63_15275; fumarate hydratase, class II: GBA63_16030.
(10) (S)-Malate <=> Oxaloacetate. Reaction R00342 or R00361. No gene is listed for this step.

[Cobalamin biosynthesis, cobyrinate a,c-diamide => cobalamin (module M00122, partly present)]
(1) Cob(II)yrinate a,c diamide <=> Adenosyl cobyrinate a,c diamide. 2 ATP + 2 Cob(II)yrinate a,c diamide + [Reduced NADPH---hemoprotein reductase] <=> 2 Triphosphate + 2 Adenosyl cobyrinate a,c diamide + [Oxidized NADPH---hemoprotein reductase] (R12184, EC 2.5.1.17). Catalysed by cob(I)alamin adenosyltransferase: GBA63_21215; cob(I)alamin adenosyltransferase: cobO (GBA63_05920).
(2) Adenosyl cobyrinate a,c diamide <=> Adenosyl cobyrinate hexaamide. Adenosyl cobyrinate a,c diamide + 4 L-Glutamine + 4 ATP + 4 H2O <=> Adenosyl cobyrinate hexaamide + 4 L-Glutamate + 4 Orthophosphate + 4 ADP (R05225, EC 6.3.5.10). Catalysed by adenosylcobyric acid synthase: GBA63_05900.
(3) Adenosyl cobyrinate hexaamide <=> Adenosyl cobinamide. ATP + Adenosyl cobyrinate hexaamide + (R)-1-Aminopropan-2-ol <=> ADP + Orthophosphate + Adenosyl cobinamide (R07302, EC 6.3.1.10). Catalysed by adenosylcobinamide-phosphate synthase: cobD (GBA63_09270).
(4) Adenosyl cobinamide <=> Adenosyl cobinamide phosphate. Adenosyl cobinamide + ATP <=> Adenosyl cobinamide phosphate + ADP (R05221, EC 2.7.1.156). Catalysed by adenosylcobinamide kinase / adenosylcobinamide-phosphate guanylyltransferase: GBA63_09280. Alternatively: Adenosyl cobinamide + GTP <=> Adenosyl cobinamide phosphate + GDP (R06558, EC 2.7.1.156). Catalysed by adenosylcobinamide kinase / adenosylcobinamide-phosphate guanylyltransferase: GBA63_09280.
Alternative to steps 3-4: Adenosyl cobyrinate hexaamide <=> Adenosyl cobinamide phosphate. Adenosyl cobyrinate hexaamide + D-1-Aminopropan-2-ol O-phosphate + ATP <=> Adenosyl cobinamide phosphate + ADP + Orthophosphate (R06529, EC 6.3.1.10). Catalysed by adenosylcobinamide-phosphate synthase: cobD.
(5) Adenosyl cobinamide phosphate <=> Adenosine-GDP-cobinamide. Adenosyl cobinamide phosphate + GTP <=> Adenosine-GDP-cobinamide + Diphosphate (R05222, EC 2.7.7.62). Catalysed by adenosylcobinamide kinase / adenosylcobinamide-phosphate guanylyltransferase: GBA63_09280.
(6) New starting compound: Dimethylbenzimidazole <=> N1-(5-Phospho-alpha-D-ribosyl)-5,6-dimethylbenzimidazole. Nicotinate D-ribonucleotide + Dimethylbenzimidazole <=> Nicotinate + N1-(5-Phospho-alpha-D-ribosyl)-5,6-dimethylbenzimidazole + H+ (R04148, EC 2.4.2.21). Catalysed by nicotinate-nucleotide--dimethylbenzimidazole phosphoribosyltransferase: cobT (GBA63_05970).
(7) N1-(5-Phospho-alpha-D-ribosyl)-5,6-dimethylbenzimidazole <=> alpha-Ribazole. Reaction R04594. No gene is listed for this step.
(8) Adenosine-GDP-cobinamide + alpha-Ribazole <=> Cobamide coenzyme. Cobamide coenzyme + GMP <=> Adenosine-GDP-cobinamide + alpha-Ribazole (R05223, EC 2.7.8.26). Catalysed by adenosylcobinamide-GDP ribazoletransferase: GBA63_09285.

[Riboflavin biosynthesis, plants and bacteria, GTP => riboflavin/FMN/FAD (module M00125, partly present)]
(1) GTP <=> 2,5-Diamino-6-(5-phospho-D-ribosylamino)pyrimidin-4(3H)-one. GTP + 4 H2O <=> Formate + 2,5-Diamino-6-(5-phospho-D-ribosylamino)pyrimidin-4(3H)-one + 2 Orthophosphate (R00425, EC 3.5.4.25). Catalysed by 3,4-dihydroxy 2-butanone 4-phosphate synthase / GTP cyclohydrolase II: GBA63_09920.
(2) 2,5-Diamino-6-(5-phospho-D-ribosylamino)pyrimidin-4(3H)-one <=> 5-Amino-6-(5'-phosphoribosylamino)uracil. 2,5-Diamino-6-(5-phospho-D-ribosylamino)pyrimidin-4(3H)-one + H2O <=> 5-Amino-6-(5'-phosphoribosylamino)uracil + Ammonia (R03459, EC 3.5.4.26). Catalysed by diaminohydroxyphosphoribosylaminopyrimidine deaminase / 5-amino-6-(5-phosphoribosylamino)uracil reductase: ribD (GBA63_09910).
(3) 5-Amino-6-(5'-phosphoribosylamino)uracil <=> 5-Amino-6-(5'-phospho-D-ribitylamino)uracil. 5-Amino-6-(5'-phospho-D-ribitylamino)uracil + NADP+ <=> 5-Amino-6-(5'-phosphoribosylamino)uracil + NADPH + H+ (R03458, EC 1.1.1.193). Catalysed by diaminohydroxyphosphoribosylaminopyrimidine deaminase / 5-amino-6-(5-phosphoribosylamino)uracil reductase: ribD.
(4) 5-Amino-6-(5'-phospho-D-ribitylamino)uracil <=> 5-Amino-6-(1-D-ribitylamino)uracil. Reaction R07280. No gene is listed for this step.
(5) New starting compound: D-Ribulose 5-phosphate <=> L-3,4-Dihydroxybutan-2-one 4-phosphate. D-Ribulose 5-phosphate <=> L-3,4-Dihydroxybutan-2-one 4-phosphate + Formate (R07281, EC 4.1.99.12). Catalysed by 3,4-dihydroxy 2-butanone 4-phosphate synthase / GTP cyclohydrolase II: GBA63_09920.
(6) 5-Amino-6-(1-D-ribitylamino)uracil + L-3,4-Dihydroxybutan-2-one 4-phosphate <=> 6,7-Dimethyl-8-(D-ribityl)lumazine. 5-Amino-6-(1-D-ribitylamino)uracil + L-3,4-Dihydroxybutan-2-one 4-phosphate <=> 6,7-Dimethyl-8-(D-ribityl)lumazine + 2 H2O + Orthophosphate (R04457, EC 2.5.1.78). Catalysed by 6,7-dimethyl-8-ribityllumazine synthase: GBA63_09925.
(7) 6,7-Dimethyl-8-(D-ribityl)lumazine <=> Riboflavin. 2 6,7-Dimethyl-8-(D-ribityl)lumazine <=> Riboflavin + 5-Amino-6-(1-D-ribitylamino)uracil (R00066, EC 2.5.1.9). Catalysed by riboflavin synthase: GBA63_09915.
(8) Riboflavin <=> FMN. ATP + Riboflavin <=> ADP + FMN (R00549, EC 2.7.1.26). Catalysed by riboflavin kinase / FMN adenylyltransferase: GBA63_10275.
(9) FMN <=> FAD. ATP + FMN <=> Diphosphate + FAD (R00161, EC 2.7.7.2). Catalysed by riboflavin kinase / FMN adenylyltransferase: GBA63_10275.

[Deoxyribonucleotide biosynthesis, ADP/GDP/CDP/UDP => dATP/dGTP/dCTP/dUTP (module M00053, partly present)]
(1) ADP <=> dADP. dADP + Thioredoxin disulfide + H2O <=> Thioredoxin + ADP (R02017, EC 1.17.4.1). Catalysed by ribonucleoside-diphosphate reductase alpha chain: GBA63_16070, GBA63_22605.
(2) dADP <=> dATP. ATP + dADP <=> ADP + dATP (R01137, EC 2.7.4.6). Catalysed by nucleoside-diphosphate kinase: GBA63_11025.
(3) New starting compound: GDP <=> dGDP. dGDP + Thioredoxin disulfide + H2O <=> GDP + Thioredoxin (R02019, EC 1.17.4.1). Catalysed by ribonucleoside-diphosphate reductase alpha chain: GBA63_16070, GBA63_22605.
(4) dGDP <=> dGTP. ATP + dGDP <=> ADP + dGTP (R01857, EC 2.7.4.6). Catalysed by nucleoside-diphosphate kinase: GBA63_11025.
(5) New starting compound: CDP <=> dCDP. dCDP + Thioredoxin disulfide + H2O <=> Thioredoxin + CDP (R02024, EC 1.17.4.1). Catalysed by ribonucleoside-diphosphate reductase alpha chain: GBA63_16070, GBA63_22605.
(6) dCDP <=> dCTP. ATP + dCDP <=> ADP + dCTP (R02326, EC 2.7.4.6). Catalysed by nucleoside-diphosphate kinase: GBA63_11025.
(7) New starting compound: UDP <=> dUDP. dUDP + Thioredoxin disulfide + H2O <=> Thioredoxin + UDP (R02018, EC 1.17.4.1). Catalysed by ribonucleoside-diphosphate reductase alpha chain: GBA63_16070, GBA63_22605.
(8) dUDP <=> dUTP. ATP + dUDP <=> ADP + dUTP (R02331, EC 2.7.4.6). Catalysed by nucleoside-diphosphate kinase: GBA63_11025.

[Methionine biosynthesis, aspartate => homoserine => methionine (module M00017, partly present)]
(1) L-Aspartate <=> 4-Phospho-L-aspartate. Reaction R00480 (GBA63_08220, GBA63_21105), as in step 1 of module M00016.
(2) 4-Phospho-L-aspartate <=> L-Aspartate 4-semialdehyde. Reaction R02291 (GBA63_08230), as in step 2 of module M00016.
(3) L-Aspartate 4-semialdehyde <=> L-Homoserine. Reaction R01773 (GBA63_08225), as in step 3 of module M00018. Alternatively: Reaction R01775 (GBA63_08225), as in step 3 of module M00018.
(4) L-Homoserine <=> O-Succinyl-L-homoserine. Succinyl-CoA + L-Homoserine <=> CoA + O-Succinyl-L-homoserine (R01777, EC 2.3.1.46). Catalysed by homoserine O-acetyltransferase/O-succinyltransferase: GBA63_01620, GBA63_04005, GBA63_08210.
(5) O-Succinyl-L-homoserine <=> L-Cystathionine. O-Succinyl-L-homoserine + L-Cysteine <=> L-Cystathionine + Succinate (R03260, EC 2.5.1.48). Catalysed by cystathionine gamma-synthase: GBA63_03455.
(6) From the product of step 3: L-Homoserine <=> O-Phospho-L-homoserine. Reaction R01771 (GBA63_17415), as in step 4 of module M00018.
(7) O-Phospho-L-homoserine <=> L-Cystathionine. Reaction R13363. No gene is listed for this step.
(8) L-Cystathionine <=> L-Homocysteine. Reaction R01286. No gene is listed for this step.
(9) L-Homocysteine <=> L-Methionine. 5-Methyltetrahydrofolate + L-Homocysteine <=> Tetrahydrofolate + L-Methionine (R00946, EC 2.1.1.13). Catalysed by 5-methyltetrahydrofolate--homocysteine methyltransferase: metH (GBA63_06510); methionine synthase / methylenetetrahydrofolate reductase (NADH): GBA63_06515.

[Reductive citrate cycle (Arnon-Buchanan cycle) (module M00173, partly present)]
(1) Acetyl-CoA <=> Pyruvate. Reaction R01196 or R10866. No gene is listed for this step.
(2) Pyruvate <=> Phosphoenolpyruvate. ATP + Pyruvate + H2O <=> AMP + Phosphoenolpyruvate + Orthophosphate (R00199, EC 2.7.9.2). Catalysed by pyruvate, water dikinase: ppsA (GBA63_20450).
(3) Phosphoenolpyruvate <=> Oxaloacetate. Orthophosphate + Oxaloacetate <=> H2O + Phosphoenolpyruvate + CO2 (R00345, EC 4.1.1.31). Catalysed by phosphoenolpyruvate carboxylase: GBA63_10825.
Alternative to steps 2-3: Pyruvate <=> Oxaloacetate. ATP + Pyruvate + HCO3- <=> ADP + Orthophosphate + Oxaloacetate (R00344, EC 6.4.1.1). Catalysed by pyruvate carboxylase: GBA63_01425.
(4) Oxaloacetate <=> (S)-Malate. Reaction R00342. No gene is listed for this step.
(5) (S)-Malate <=> Fumarate. Reaction R01082 (GBA63_15270, GBA63_15275, GBA63_16030), as in step 9 of module M00009.
(6) Fumarate <=> Succinate. Reaction R02164 (GBA63_00070, GBA63_00075), as in step 8 of module M00009.
(7) Succinate <=> Succinyl-CoA. Reaction R00405 (sucD, sucC), as in step 7 of module M00009.
(8) Succinyl-CoA <=> 2-Oxoglutarate. Reaction R01197. No gene is listed for this step.
(9) 2-Oxoglutarate <=> Isocitrate. Reaction R00267. No gene is listed for this step.
(10) Isocitrate <=> cis-Aconitate. Reaction R01900 (acnA), as in step 2 of module M00010.
(11) cis-Aconitate <=> Citrate. Reaction R01325 (acnA), as in step 2 of module M00010.
(12) Citrate <=> (3S)-Citryl-CoA. Reaction R01322. No gene is listed for this step.
(13) (3S)-Citryl-CoA <=> Oxaloacetate + Acetyl-CoA. Reaction R00354. No gene is listed for this step.

[Cobalamin biosynthesis, aerobic, uroporphyrinogen III => precorrin 2 => cobyrinate a,c-diamide (module M00925, partly present)]
(1) Uroporphyrinogen III <=> Precorrin 2. Reaction R03194 (cobA), as in step 1 of module M00924.
(2) Precorrin 2 <=> Precorrin 3A. S-Adenosyl-L-methionine + Precorrin 2 <=> S-Adenosyl-L-homocysteine + Precorrin 3A + H+ (R03948, EC 2.1.1.130). Catalysed by precorrin-2/cobalt-factor-2 C20-methyltransferase: cobI.
(3) Precorrin 3A <=> Precorrin 3B. Reaction R05217. No gene is listed for this step.
(4) Precorrin 3B <=> Precorrin 4. S-Adenosyl-L-methionine + Precorrin 3B <=> S-Adenosyl-L-homocysteine + Precorrin 4 (R05180, EC 2.1.1.131). Catalysed by cobalt-precorrin 5A hydrolase / cobalt-factor III methyltransferase / precorrin-3B C17-methyltransferase: cobJ.
(5) Precorrin 4 <=> Precorrin 5. S-Adenosyl-L-methionine + Precorrin 4 <=> S-Adenosyl-L-homocysteine + Precorrin 5 (R05181, EC 2.1.1.133). Catalysed by precorrin-4/cobalt-precorrin-4 C11-methyltransferase: cobM.
(6) Precorrin 5 <=> Precorrin 6X. Reaction R05219. No gene is listed for this step.
(7) Precorrin 6X <=> Precorrin 6Y. Reaction R05150. No gene is listed for this step.
(8) Precorrin 6Y <=> Precorrin 8X. 2 S-Adenosyl-L-methionine + Precorrin 6Y <=> 2 S-Adenosyl-L-homocysteine + Precorrin 8X + CO2 (R05149, EC 2.1.1.132). Catalysed by precorrin-6B C5,15-methyltransferase / cobalt-precorrin-6B C5,C15-methyltransferase: cbiE.
(9) Precorrin 8X <=> Hydrogenobyrinate (R05177, EC 5.4.99.61). Catalysed by precorrin-8X/cobalt-precorrin-8 methylmutase: GBA63_05960.
(10) Hydrogenobyrinate <=> Hydrogenobyrinate a,c diamide. Hydrogenobyrinate + 2 L-Glutamine + 2 ATP + 2 H2O <=> Hydrogenobyrinate a,c diamide + 2 Orthophosphate + 2 L-Glutamate + 2 ADP (R05224, EC 6.3.5.9). Catalysed by cobyrinic acid a,c-diamide synthase: GBA63_05925.
(11) Hydrogenobyrinate a,c diamide <=> Cob(II)yrinate a,c diamide. Hydrogenobyrinate a,c diamide + Cobalt ion + ATP + H2O <=> Cob(II)yrinate a,c diamide + Orthophosphate + ADP + H+ (R05227, EC 6.6.1.2). Catalysed by cobaltochelatase CobN: cobN (GBA63_05905).

[C5 isoprenoid biosynthesis, non-mevalonate pathway (module M00096, partly present)]
(1) D-Glyceraldehyde 3-phosphate + Pyruvate <=> 1-Deoxy-D-xylulose 5-phosphate. Reaction R05636. No gene is listed for this step.
(2) 1-Deoxy-D-xylulose 5-phosphate <=> 2-C-Methyl-D-erythritol 4-phosphate. 2-C-Methyl-D-erythritol 4-phosphate + NADP+ <=> 1-Deoxy-D-xylulose 5-phosphate + NADPH + H+ (R05688, EC 1.1.1.267). Catalysed by 1-deoxy-D-xylulose-5-phosphate reductoisomerase: GBA63_10220.
(3) 2-C-Methyl-D-erythritol 4-phosphate <=> 4-(Cytidine 5'-diphospho)-2-C-methyl-D-erythritol. 2-C-Methyl-D-erythritol 4-phosphate + CTP <=> 4-(Cytidine 5'-diphospho)-2-C-methyl-D-erythritol + Diphosphate (R05633, EC 2.7.7.60). Catalysed by 2-C-methyl-D-erythritol 4-phosphate cytidylyltransferase: ispD (GBA63_14320).
(4) 4-(Cytidine 5'-diphospho)-2-C-methyl-D-erythritol <=> 2-Phospho-4-(cytidine 5'-diphospho)-2-C-methyl-D-erythritol. 4-(Cytidine 5'-diphospho)-2-C-methyl-D-erythritol + ATP <=> 2-Phospho-4-(cytidine 5'-diphospho)-2-C-methyl-D-erythritol + ADP (R05634, EC 2.7.1.148). Catalysed by 4-diphosphocytidyl-2-C-methyl-D-erythritol kinase: ispE (GBA63_06765).
(5) 2-Phospho-4-(cytidine 5'-diphospho)-2-C-methyl-D-erythritol <=> 2-C-Methyl-D-erythritol 2,4-cyclodiphosphate. 2-Phospho-4-(cytidine 5'-diphospho)-2-C-methyl-D-erythritol <=> 2-C-Methyl-D-erythritol 2,4-cyclodiphosphate + CMP (R05637, EC 4.6.1.12). Catalysed by 2-C-methyl-D-erythritol 2,4-cyclodiphosphate synthase: GBA63_14315.
(6) 2-C-Methyl-D-erythritol 2,4-cyclodiphosphate <=> 1-Hydroxy-2-methyl-2-butenyl 4-diphosphate. 2-C-Methyl-D-erythritol 2,4-cyclodiphosphate + 2 Reduced ferredoxin <=> 1-Hydroxy-2-methyl-2-butenyl 4-diphosphate + H2O + 2 Oxidized ferredoxin (R08689, EC 1.17.7.1). Catalysed by (E)-4-hydroxy-3-methylbut-2-enyl-diphosphate synthase: ispG (GBA63_10230). Alternatively: 1-Hydroxy-2-methyl-2-butenyl 4-diphosphate + H2O + Oxidized flavodoxin <=> 2-C-Methyl-D-erythritol 2,4-cyclodiphosphate + Reduced flavodoxin (R10859, EC 1.17.7.3). Catalysed by (E)-4-hydroxy-3-methylbut-2-enyl-diphosphate synthase: ispG.
(7) 1-Hydroxy-2-methyl-2-butenyl 4-diphosphate <=> Isopentenyl diphosphate. 1-Hydroxy-2-methyl-2-butenyl 4-diphosphate + 2 Reduced ferredoxin + 2 H+ <=> Isopentenyl diphosphate + 2 Oxidized ferredoxin + H2O (R05884, EC 1.17.7.4). Catalysed by 4-hydroxy-3-methylbut-2-en-1-yl diphosphate reductase: GBA63_14660.
(8) Isopentenyl diphosphate <=> Dimethylallyl diphosphate. Reaction R01123. No gene is listed for this step.

[Siroheme biosynthesis, glutamyl-tRNA => siroheme (module M00846, partly present)]
(1) L-Glutamyl-tRNA(Glu) <=> (S)-4-Amino-5-oxopentanoate. L-Glutamyl-tRNA(Glu) + NADPH + H+ <=> (S)-4-Amino-5-oxopentanoate + tRNA(Glu) + NADP+ (R04109, EC 1.2.1.70). Catalysed by glutamyl-tRNA reductase: GBA63_12680.
(2) (S)-4-Amino-5-oxopentanoate <=> 5-Aminolevulinate. 5-Aminolevulinate <=> (S)-4-Amino-5-oxopentanoate (R02272, EC 5.4.3.8). Catalysed by glutamate-1-semialdehyde 2,1-aminomutase: hemL (GBA63_12590), GBA63_16400.
(3) 5-Aminolevulinate <=> Porphobilinogen. 2 5-Aminolevulinate <=> Porphobilinogen + 2 H2O (R00036, EC 4.2.1.24). Catalysed by porphobilinogen synthase: hemB (GBA63_12660).
(4) Porphobilinogen <=> Hydroxymethylbilane. 4 Porphobilinogen + H2O <=> Hydroxymethylbilane + 4 Ammonia (R00084, EC 2.5.1.61). Catalysed by hydroxymethylbilane synthase: hemC (GBA63_12675).
(5) Hydroxymethylbilane <=> Uroporphyrinogen III. Hydroxymethylbilane <=> Uroporphyrinogen III + H2O (R03165, EC 4.2.1.75). Catalysed by uroporphyrinogen III methyltransferase / synthase: cobA.
(6) Uroporphyrinogen III <=> Precorrin 2. Reaction R03194 (cobA), as in step 1 of module M00924.
(7) Precorrin 2 <=> Sirohydrochlorin. Reaction R03947 (GBA63_12685), as in step 2 of module M00924.
(8) Sirohydrochlorin <=> Siroheme. Reaction R02864. No gene is listed for this step.

[Tryptophan biosynthesis, chorismate => tryptophan (module M00023, partly present)]
(1) Chorismate <=> Anthranilate. Chorismate + Ammonia <=> Anthranilate + Pyruvate + H2O (R00985, EC 4.1.3.27). Catalysed by anthranilate synthase component I: trpE (GBA63_13945); anthranilate synthase component II: GBA63_13800. Alternatively: Chorismate + L-Glutamine <=> Anthranilate + Pyruvate + L-Glutamate (R00986, EC 4.1.3.27). Catalysed by anthranilate synthase component I: trpE; anthranilate synthase component II: GBA63_13800.
(2) Anthranilate <=> N-(5-Phospho-D-ribosyl)anthranilate. N-(5-Phospho-D-ribosyl)anthranilate + Diphosphate <=> Anthranilate + 5-Phospho-alpha-D-ribose 1-diphosphate (R01073, EC 2.4.2.18). Catalysed by anthranilate phosphoribosyltransferase: GBA63_04585, trpD (GBA63_13795).
(3) N-(5-Phospho-D-ribosyl)anthranilate <=> 1-(2-Carboxyphenylamino)-1-deoxy-D-ribulose 5-phosphate (R03509, EC 5.3.1.24). Catalysed by phosphoribosylanthranilate isomerase: GBA63_13660.
(4) 1-(2-Carboxyphenylamino)-1-deoxy-D-ribulose 5-phosphate <=> Indoleglycerol phosphate. 1-(2-Carboxyphenylamino)-1-deoxy-D-ribulose 5-phosphate <=> Indoleglycerol phosphate + CO2 + H2O (R03508, EC 4.1.1.48). Catalysed by indole-3-glycerol phosphate synthase: GBA63_13790.
(5) Indoleglycerol phosphate <=> L-Tryptophan. L-Serine + Indoleglycerol phosphate <=> L-Tryptophan + D-Glyceraldehyde 3-phosphate + H2O (R02722, EC 4.2.1.20). Catalysed by tryptophan synthase beta chain: trpB (GBA63_13655); tryptophan synthase beta chain: GBA63_17850.

[De novo pyrimidine biosynthesis, glutamine (+ PRPP) => UMP (module M00051, partly present)]
(1) L-Glutamine <=> Carbamoyl phosphate. 2 ATP + L-Glutamine + HCO3- + H2O <=> 2 ADP + Orthophosphate + L-Glutamate + Carbamoyl phosphate (R00575, EC 6.3.5.5). Catalysed by carbamoyl-phosphate synthase large subunit: carB (GBA63_10645); carbamoyl-phosphate synthase small subunit: carA (GBA63_10650).
(2) Carbamoyl phosphate <=> N-Carbamoyl-L-aspartate. Carbamoyl phosphate + L-Aspartate <=> Orthophosphate + N-Carbamoyl-L-aspartate (R01397, EC 2.1.3.2). Catalysed by aspartate carbamoyltransferase catalytic subunit: GBA63_10660.
(3) N-Carbamoyl-L-aspartate <=> (S)-Dihydroorotate. (S)-Dihydroorotate + H2O <=> N-Carbamoyl-L-aspartate (R01993, EC 3.5.2.3). Catalysed by dihydroorotase: GBA63_10655.
(4) (S)-Dihydroorotate <=> Orotate. (S)-Dihydroorotate + NAD+ <=> Orotate + H+ + NADH (R01869, EC 1.3.1.14). Catalysed by dihydroorotate dehydrogenase electron transfer subunit: GBA63_10640; dihydroorotate dehydrogenase (NAD+) catalytic subunit: GBA63_10635.
(5) Orotate + 5-Phospho-alpha-D-ribose 1-diphosphate <=> Orotidine 5'-phosphate. Orotidine 5'-phosphate + Diphosphate <=> Orotate + 5-Phospho-alpha-D-ribose 1-diphosphate (R01870, EC 2.4.2.10). Catalysed by orotate phosphoribosyltransferase: pyrE (GBA63_05300).
(6) Orotidine 5'-phosphate <=> UMP. Orotidine 5'-phosphate <=> UMP + CO2 (R00965, EC 4.1.1.23). Catalysed by orotidine-5'-phosphate decarboxylase: pyrF (GBA63_05310).

[Pimeloyl-ACP biosynthesis, BioC-BioH pathway, malonyl-ACP => pimeloyl-ACP (module M00572, partly present)]
(1) Malonyl-[acyl-carrier protein] <=> Malonyl-[acp] methyl ester. Reaction R09543. No gene is listed for this step.
(2) Malonyl-[acp] methyl ester <=> 3-Ketoglutaryl-[acp] methyl ester. Malonyl-[acp] methyl ester + Malonyl-[acyl-carrier protein] <=> 3-Ketoglutaryl-[acp] methyl ester + CO2 + Acyl-carrier protein (R10115, EC 2.3.1.179). Catalysed by 3-oxoacyl-[acyl-carrier-protein] synthase II: GBA63_08145, fabF.
(3) 3-Ketoglutaryl-[acp] methyl ester <=> 3-Hydroxyglutaryl-[acp] methyl ester. 3-Ketoglutaryl-[acp] methyl ester + NADPH + H+ <=> 3-Hydroxyglutaryl-[acp] methyl ester + NADP+ (R10116, EC 1.1.1.100). Catalysed by 3-oxoacyl-[acyl-carrier protein] reductase: GBA63_02395, GBA63_03885, GBA63_03890, GBA63_04210, GBA63_04495, GBA63_05020, GBA63_06210, GBA63_08650, fabG (GBA63_09990), GBA63_17065, GBA63_17425, GBA63_21405.
(4) 3-Hydroxyglutaryl-[acp] methyl ester <=> Enoylglutaryl-[acp] methyl ester. 3-Hydroxyglutaryl-[acp] methyl ester <=> Enoylglutaryl-[acp] methyl ester + H2O (R10117, EC 4.2.1.59). Catalysed by 3-hydroxyacyl-[acyl-carrier-protein] dehydratase: fabZ (GBA63_09985).
(5) Enoylglutaryl-[acp] methyl ester <=> Glutaryl-[acp] methyl ester. Reaction R10118. No gene is listed for this step.
(6) Glutaryl-[acp] methyl ester <=> 3-Ketopimeloyl-[acp] methyl ester. Glutaryl-[acp] methyl ester + Malonyl-[acyl-carrier protein] <=> 3-Ketopimeloyl-[acp] methyl ester + CO2 + Acyl-carrier protein (R10119, EC 2.3.1.179). Catalysed by 3-oxoacyl-[acyl-carrier-protein] synthase II: GBA63_08145, fabF.
(7) 3-Ketopimeloyl-[acp] methyl ester <=> 3-Hydroxypimeloyl-[acp] methyl ester. 3-Ketopimeloyl-[acp] methyl ester + NADPH + H+ <=> 3-Hydroxypimeloyl-[acp] methyl ester + NADP+ (R10120, EC 1.1.1.100). Catalysed by 3-oxoacyl-[acyl-carrier protein] reductase: GBA63_02395, GBA63_03885, GBA63_03890, GBA63_04210, GBA63_04495, GBA63_05020, GBA63_06210, GBA63_08650, fabG, GBA63_17065, GBA63_17425, GBA63_21405.
(8) 3-Hydroxypimeloyl-[acp] methyl ester <=> Enoylpimeloyl-[acp] methyl ester. 3-Hydroxypimeloyl-[acp] methyl ester <=> Enoylpimeloyl-[acp] methyl ester + H2O (R10121, EC 4.2.1.59). Catalysed by 3-hydroxyacyl-[acyl-carrier-protein] dehydratase: fabZ.
(9) Enoylpimeloyl-[acp] methyl ester <=> Pimeloyl-[acyl-carrier protein] methyl ester. Reaction R10122. No gene is listed for this step.
(10) Pimeloyl-[acyl-carrier protein] methyl ester <=> Pimeloyl-[acyl-carrier protein]. Reaction R09725. No gene is listed for this step.

[Pyrimidine deoxyribonucleotide biosynthesis, UDP => dTTP (module M00938, partly present)]
(1) UDP <=> dUDP. Reaction R02018 (GBA63_16070, GBA63_22605), as in step 7 of module M00053.
(2) dUDP <=> dUTP. Reaction R02331 (GBA63_11025), as in step 8 of module M00053.
(3) dUTP <=> dUMP. dUTP + H2O <=> dUMP + Diphosphate (R02100, EC 3.6.1.23). Catalysed by dUTP diphosphatase: GBA63_03220.
(4) dUMP <=> dTMP. 5,10-Methylenetetrahydrofolate + dUMP + NADPH + H+ <=> Tetrahydrofolate + dTMP + NADP+ (R06613, EC 2.1.1.148). Catalysed by thymidylate synthase (FAD): thyX (GBA63_03200).
(5) dTMP <=> dTDP. ATP + dTMP <=> ADP + dTDP (R02094, EC 2.7.4.9). Catalysed by dTMP kinase: tmk (GBA63_12490).
(6) dTDP <=> dTTP. ATP + dTDP <=> ADP + dTTP (R02093, EC 2.7.4.6). Catalysed by nucleoside-diphosphate kinase: GBA63_11025.

[PreQ1 biosynthesis, GTP => 7-Aminomethyl-7-deazaguanine (module M00988, partly present)]
(1) GTP <=> Formamidopyrimidine nucleoside triphosphate. Reaction R00428 (folE), as in step 1 of module M00126.
(2) Formamidopyrimidine nucleoside triphosphate <=> 2,5-Diaminopyrimidine nucleoside triphosphate. Reaction R05046 (folE), as in step 2 of module M00126.
(3) 2,5-Diaminopyrimidine nucleoside triphosphate <=> 2,5-Diamino-6-(5'-triphosphoryl-3',4'-trihydroxy-2'-oxopentyl)-amino-4-oxopyrimidine. Reaction R05048 (folE), as in step 3 of module M00126.
(4) 2,5-Diamino-6-(5'-triphosphoryl-3',4'-trihydroxy-2'-oxopentyl)-amino-4-oxopyrimidine <=> 7,8-Dihydroneopterin 3'-triphosphate. Reaction R04639 (folE), as in step 4 of module M00126.
(5) 7,8-Dihydroneopterin 3'-triphosphate <=> 6-Carboxy-5,6,7,8-tetrahydropterin. 7,8-Dihydroneopterin 3'-triphosphate + H2O <=> 6-Carboxy-5,6,7,8-tetrahydropterin + Acetaldehyde + Triphosphate (R09959, EC 4.1.2.50). Catalysed by 6-pyruvoyltetrahydropterin/6-carboxytetrahydropterin synthase: GBA63_05545.
(6) 6-Carboxy-5,6,7,8-tetrahydropterin <=> 7-Carboxy-7-carbaguanine. Reaction R10002. No gene is listed for this step.
(7) 7-Carboxy-7-carbaguanine <=> 7-Cyano-7-carbaguanine. Reaction R09978. No gene is listed for this step.
(8) 7-Cyano-7-carbaguanine <=> 7-Aminomethyl-7-carbaguanine. 7-Aminomethyl-7-carbaguanine + 2 NADP+ <=> 7-Cyano-7-carbaguanine + 2 NADPH + 2 H+ (R07605, EC 1.7.1.13). Catalysed by 7-cyano-7-deazaguanine reductase: queF (GBA63_00985).

[Glyoxylate cycle (module M00012, partly present)]
(1) Acetyl-CoA + Oxaloacetate <=> Citrate. Reaction R00351 (GBA63_03260, GBA63_03265, GBA63_11785), as in step 1 of module M00010.
(2) Citrate <=> cis-Aconitate. Reaction R01325 (acnA), as in step 2 of module M00010.
(3) cis-Aconitate <=> Isocitrate. Reaction R01900 (acnA), as in step 2 of module M00010.
(4) Isocitrate <=> Glyoxylate. Isocitrate <=> Succinate + Glyoxylate (R00479, EC 4.1.3.1). Catalysed by isocitrate/methylisocitrate lyase: aceA (GBA63_13555).
(5) Acetyl-CoA + Glyoxylate <=> (S)-Malate. (S)-Malate + CoA <=> Acetyl-CoA + H2O + Glyoxylate (R00472, EC 2.3.3.9). Catalysed by malate synthase: aceB (GBA63_13560).
(6) (S)-Malate <=> Oxaloacetate. Reaction R00342. No gene is listed for this step.

[F420 biosynthesis, archaea (module M00378, partly present)]
(1) 5-Amino-6-(1-D-ribitylamino)uracil <=> 5-Amino-5-(4-hydroxybenzyl)-6-(D-ribitylimino)-5,6-dihydrouracil. 5-Amino-6-(1-D-ribitylamino)uracil + L-Tyrosine + S-Adenosyl-L-methionine <=> 5-Amino-5-(4-hydroxybenzyl)-6-(D-ribitylimino)-5,6-dihydrouracil + Iminoglycine + L-Methionine + 5'-Deoxyadenosine (R12161, EC 2.5.1.147). Catalysed by FO synthase: cofH (GBA63_07155).
(2) 5-Amino-5-(4-hydroxybenzyl)-6-(D-ribitylimino)-5,6-dihydrouracil <=> 7,8-Didemethyl-8-hydroxy-5-deazariboflavin. 5-Amino-5-(4-hydroxybenzyl)-6-(D-ribitylimino)-5,6-dihydrouracil + S-Adenosyl-L-methionine <=> 7,8-Didemethyl-8-hydroxy-5-deazariboflavin + Ammonia + L-Methionine + 5'-Deoxyadenosine (R12162, EC 4.3.1.32). Catalysed by FO synthase: cofH.
(3) New starting compound: (2S)-2-Phospholactate <=> (2S)-Lactyl-2-diphospho-5'-guanosine. (2S)-2-Phospholactate + GTP <=> (2S)-Lactyl-2-diphospho-5'-guanosine + Diphosphate (R09397, EC 2.7.7.68). Catalysed by 2-phospho-L-lactate/phosphoenolpyruvate guanylyltransferase: cofC (GBA63_07055).
(4) (2S)-Lactyl-2-diphospho-5'-guanosine + 7,8-Didemethyl-8-hydroxy-5-deazariboflavin <=> Coenzyme F420-0. Reaction R09398. No gene is listed for this step.
(5) Coenzyme F420-0 <=> Coenzyme F420-1. Coenzyme F420-0 + GTP + L-Glutamate <=> Coenzyme F420-1 + GDP + Orthophosphate (R09399, EC 6.3.2.31). Catalysed by coenzyme F420-0:L-glutamate ligase / coenzyme F420-1:gamma-L-glutamate ligase: cofE (GBA63_07060).
(6) Coenzyme F420-1 <=> Coenzyme F420. Coenzyme F420-1 + GTP + L-Glutamate <=> Coenzyme F420 + GDP + Orthophosphate (R09400, EC 6.3.2.34). Catalysed by coenzyme F420-0:L-glutamate ligase / coenzyme F420-1:gamma-L-glutamate ligase: cofE.

[Semi-phosphorylative Entner-Doudoroff pathway, gluconate => glycerate-3P (module M00308, partly present)]
(1) D-Gluconic acid <=> 2-Dehydro-3-deoxy-D-gluconate. Reaction R01538. No gene is listed for this step.
(2) 2-Dehydro-3-deoxy-D-gluconate <=> 2-Dehydro-3-deoxy-6-phospho-D-gluconate. ATP + 2-Dehydro-3-deoxy-D-gluconate <=> ADP + 2-Dehydro-3-deoxy-6-phospho-D-gluconate (R01541, EC 2.7.1.45). Catalysed by 2-dehydro-3-deoxygluconokinase: GBA63_05750.
(3) 2-Dehydro-3-deoxy-6-phospho-D-gluconate <=> D-Glyceraldehyde 3-phosphate + Pyruvate (R05605, EC 4.1.2.14). Catalysed by 2-dehydro-3-deoxyphosphogluconate aldolase / (4S)-4-hydroxy-2-oxoglutarate aldolase: eda (GBA63_05755).
(4) D-Glyceraldehyde 3-phosphate <=> 3-Phospho-D-glyceroyl phosphate. Reaction R01061 (gap, GBA63_18820), as in step 6 of module M00001. Alternatively: Reaction R01063 (GBA63_18820), as in step 6 of module M00001.
(5) 3-Phospho-D-glyceroyl phosphate <=> 3-Phospho-D-glycerate. Reaction R01512 (pgk), as in step 7 of module M00001.

[Pyrimidine degradation, uracil => beta-alanine, thymine => 3-aminoisobutanoate (module M00046, partly present)]
(1) Uracil <=> 5,6-Dihydrouracil. Reaction R00978 or R00977. No gene is listed for this step.
(2) 5,6-Dihydrouracil <=> 3-Ureidopropionate. 5,6-Dihydrouracil + H2O <=> 3-Ureidopropionate (R02269, EC 3.5.2.2). Catalysed by dihydropyrimidinase: hydA (GBA63_00510).
(3) 3-Ureidopropionate <=> beta-Alanine. 3-Ureidopropionate + H2O <=> beta-Alanine + CO2 + Ammonia (R00905, EC 3.5.1.6). Catalysed by beta-ureidopropionase / N-carbamoyl-L-amino-acid hydrolase: GBA63_00520, GBA63_07215, GBA63_17605.
(4) New starting compound: Thymine <=> (R)-5,6-Dihydrothymine. Reaction R01415 or R11026. No gene is listed for this step.
(5) (R)-5,6-Dihydrothymine <=> (R)-3-Ureidoisobutyrate. (R)-5,6-Dihydrothymine + H2O <=> (R)-3-Ureidoisobutyrate (R03055, EC 3.5.2.2). Catalysed by dihydropyrimidinase: hydA.
(6) (R)-3-Ureidoisobutyrate <=> (R)-3-Amino-2-methylpropanoate. (R)-3-Ureidoisobutyrate + H2O <=> (R)-3-Amino-2-methylpropanoate + CO2 + Ammonia (R04666, EC 3.5.1.6). Catalysed by beta-ureidopropionase / N-carbamoyl-L-amino-acid hydrolase: GBA63_00520, GBA63_07215, GBA63_17605.

[Histidine degradation, histidine => N-formiminoglutamate => glutamate (module M00045, partly present)]
(1) L-Histidine <=> Urocanate. L-Histidine <=> Urocanate + Ammonia (R01168, EC 4.3.1.3). Catalysed by histidine ammonia-lyase: hutH (GBA63_07210), GBA63_07225.
(2) Urocanate <=> 4-Imidazolone-5-propanoate. 4-Imidazolone-5-propanoate <=> Urocanate + H2O (R02914, EC 4.2.1.49). Catalysed by urocanate hydratase: hutU (GBA63_07205).
(3) 4-Imidazolone-5-propanoate <=> N-Formimino-L-glutamate. 4-Imidazolone-5-propanoate + H2O <=> N-Formimino-L-glutamate (R02288, EC 3.5.2.7). Catalysed by imidazolonepropionase: GBA63_07195.
(4) N-Formimino-L-glutamate <=> N-Formyl-L-glutamate. N-Formimino-L-glutamate + H2O <=> N-Formyl-L-glutamate + Ammonia (R02286, EC 3.5.3.13). Catalysed by formimidoylglutamate deiminase: GBA63_07200.
(5) N-Formyl-L-glutamate <=> L-Glutamate. Reaction R00525. No gene is listed for this step.

[Betaine degradation, bacteria, betaine => pyruvate (module M00975, partly present)]
(1) Betaine <=> N,N-Dimethylglycine. Reaction R13016. No gene is listed for this step.
(2) N,N-Dimethylglycine <=> Sarcosine. N,N-Dimethylglycine + Tetrahydrofolate + Oxygen <=> Sarcosine + 5,10-Methylenetetrahydrofolate + Hydrogen peroxide (R01564, EC 1.5.3.10). Catalysed by dimethylglycine oxidase: GBA63_03815.
(3) Sarcosine <=> Glycine. Sarcosine + H2O + Oxygen <=> Glycine + Formaldehyde + Hydrogen peroxide (R00610, EC 1.5.3.1). Catalysed by sarcosine oxidase: solA (GBA63_03840).
(4) Glycine <=> L-Serine. Reaction R00945 (GBA63_11630), as in step 1 of module M00140.
(5) L-Serine <=> Pyruvate. L-Serine <=> Pyruvate + Ammonia (R00220, EC 4.3.1.19). Catalysed by threonine dehydratase: GBA63_21475.

[Adenine ribonucleotide degradation, AMP => Urate (module M00958, partly present)]
(1) AMP <=> IMP. Reaction R00181. No gene is listed for this step.
(2) IMP <=> Inosine. IMP + H2O <=> Inosine + Orthophosphate (R01126, EC 3.1.3.5). Catalysed by 5'-nucleotidase: GBA63_17815, GBA63_17855; 5'/3'-nucleotidase: surE (GBA63_05250).
(3) From the substrate of step 1: AMP <=> Adenosine. AMP + H2O <=> Adenosine + Orthophosphate (R00183, EC 3.1.3.5). Catalysed by 5'-nucleotidase: GBA63_17815, GBA63_17855; 5'/3'-nucleotidase: surE.
(4) Adenosine <=> Inosine. Adenosine + H2O <=> Inosine + Ammonia (R01560, EC 3.5.4.4). Catalysed by purine-nucleoside/S-methyl-5'-thioadenosine phosphorylase / adenosine deaminase: GBA63_10725.
(5) Inosine <=> Hypoxanthine. Inosine + Orthophosphate <=> Hypoxanthine + alpha-D-Ribose 1-phosphate (R01863, EC 2.4.2.1). Catalysed by purine-nucleoside phosphorylase: GBA63_15420; purine-nucleoside/S-methyl-5'-thioadenosine phosphorylase / adenosine deaminase: GBA63_10725.
(6) Hypoxanthine <=> Xanthine. Reaction R01768 or R01769. No gene is listed for this step.
(7) Xanthine <=> Urate. Reaction R02103 or R02107. No gene is listed for this step.

[Phenylalanine biosynthesis, chorismate => phenylpyruvate => phenylalanine (module M00024, partly present)]
(1) Chorismate <=> Prephenate (R01715, EC 5.4.99.5). Catalysed by chorismate mutase: GBA63_14990; chorismate mutase / prephenate dehydratase: pheA (GBA63_09035).
